One subsystem of AGORA2 Escherichia coli KTE161, a genome-scale metabolic model of Escherichia coli KTE161, version 2.01: 6 reactions and 8 genes.

1. Carnityl-CoA dehydratse, EC 4.2.1.149
   L-Carnitinyl-CoA ⇌ crotonobetainyl-CoA + H2O  (cytosol)
   Genes: WP_000004397.1 or A31G_RS13150

2. 2,3-dihydroxybenzoate adenylate synthase, EC 2.7.7.58
   2,3-Dihydroxybenzoate + ATP + H+ → (2,3-Dihydroxybenzoyl)adenylate + Diphosphate  (cytosol)
   Genes: A31G_RS10005

3. Protein arginine iminohydrolase
   L-Arginyl-Protein + H2O + H+ ⇌ Ammonium + Protein L-citrulline  (cytosol)
   Genes: A31G_RS10490

4. NADPH protein-disulfide oxidoreductase
   NADP+ + Protein dithiol ⇌ H+ + NADPH + Protein disulfide  (cytosol)
   Genes: A31G_RS14825

5. triphosphoribosyl-dephospho-CoA synthase
   ATP + Dephospho-CoA + H+ ⇌ Adenine + 2-(5-triphosphoribosyl)-3-dephospho-CoA  (cytosol)
   Genes: WP_001295473.1 or A31G_RS00470

6. Peptide-methionine thioredoxin-disulfide S-oxidoreductase
   H2O + Peptide-L-methionine + Oxidized thioredoxin ⇌ Peptide-L-methionine (R)-S-oxide + Reduced thioredoxin  (cytosol)
   Genes: A31G_RS04080

Genes: WP_000004397.1, A31G_RS13150, A31G_RS10005, A31G_RS10490, A31G_RS14825, WP_001295473.1, A31G_RS00470, A31G_RS04080

Subsystem: Others